azospira_genomic (mishakula-group/community_sampling): retinoate biosynthesis I
Organism: an organism or community that the file does not name
3 reactions and 4 genes.
The model file names no subsystems; reactions are grouped by the subsystem or pathway that their identifiers have in BiGG, VMH, KEGG or MetaCyc, so a group may be only a fragment of its pathway.

1. retinol:NAD+ oxidoreductase, EC 1.1.1.1
   NAD0 [oryzae_c] + Retinol0 [oryzae_c] + 0.01 oryzae_RDH1_oryzae_c upper bound [fraction_reaction] <-> H+0 [oryzae_c] + NADH0 [oryzae_c] + Retinal0 [oryzae_c] + 0.01 oryzae_RDH1_oryzae_c lower bound [fraction_reaction]
   Genes: oryzae_NC_016616_1_2369822_2368815
   KEGG R02124; MetaNetX MNXR103439

2. retinal:NAD+ oxidoreductase, EC 1.2.1.36
   H2O0 [oryzae_c] + NAD0 [oryzae_c] + Retinal0 [oryzae_c] + 0.01 oryzae_RADH_oryzae_c upper bound [fraction_reaction] <-> 2 H+0 [oryzae_c] + NADH0 [oryzae_c] + Tretin M0 [oryzae_c] + 0.01 oryzae_RADH_oryzae_c lower bound [fraction_reaction]
   Genes: oryzae_NC_016616_1_104461_103052 or oryzae_NC_016616_1_1524762_1526264 or oryzae_NC_016616_1_445448_444015
   KEGG R02123; MetaNetX MNXR103412

3. retinal:NAD+ oxidoreductase, EC 1.2.1.36
   H2O0 [oryzae_c] + NAD0 [oryzae_c] + 9is-Retinal0 [oryzae_c] + 0.01 oryzae_rxn11896_oryzae_c0_oryzae_c upper bound [fraction_reaction] <-> 2 H+0 [oryzae_c] + NADH0 [oryzae_c] + 9is-Retinoic acid0 [oryzae_c] + 0.01 oryzae_rxn11896_oryzae_c0_oryzae_c lower bound [fraction_reaction]
   Genes: oryzae_NC_016616_1_104461_103052 or oryzae_NC_016616_1_1524762_1526264 or oryzae_NC_016616_1_445448_444015
   KEGG R08385; MetaNetX MNXR111930

Genes: oryzae_NC_016616_1_104461_103052, oryzae_NC_016616_1_1524762_1526264, oryzae_NC_016616_1_445448_444015, oryzae_NC_016616_1_2369822_2368815